One subsystem of EMBL GEMs Olsenella umbonata DSM 22620, a genome-scale metabolic model of Olsenella umbonata DSM 22620: 5 reactions.
The model file names no subsystems; reactions are grouped by the subsystem or pathway that their identifiers have in BiGG, VMH, KEGG or MetaCyc, so a group may be only a fragment of its pathway.

- 1,4-alpha-D-glucan [extracellular space] => 1,4-alpha-D-glucan [periplasm]. 1,4-alpha-D-glucan transport via diffusion (extracellular to periplasm) irreversible (EC 2.4.1.161), no gene assigned.
- Arsenate [extracellular space] <=> Arsenate [periplasm]. Arsenate transporter (extracellular to periplasm), no gene assigned.
- Fe-enterobactin [extracellular space] + H+ [periplasm] => H+ [cytosol] + Fe-enterobactin [periplasm]. Fe-enterobactin transport via ton system (extracellular), no gene assigned.
- 4-Hydroxyphenylacetate [extracellular space] <=> 4-Hydroxyphenylacetate [periplasm]. 4-hydroxyphenylacetate transport via diffusion (extracellular to periplasm), no gene assigned.
- H+ [periplasm] + Salmochelin-S4-Fe-III [extracellular space] => H+ [cytosol] + Salmochelin-S4-Fe-III [periplasm]. Salmochelin S4 Fe III transport via ton system extracellular, no gene assigned.

Subsystem: Transport, Outer Membrane